A KEGG organism pathway
Organism: Pantoea sp. PSNIH2 (Prokaryotes > Bacteria > Enterobacteria > Pantoea)
Derived from the reference map by orthology, which does not show that the pathway is active here.

## Reaction sequence 1 (genes listed for only part of it)
1) L-Methionine => S-Adenosyl-L-methionine. Orthophosphate + Diphosphate + S-Adenosyl-L-methionine <=> ATP + L-Methionine + H2O (R00177, EC 2.5.1.6). Catalysed by S-adenosylmethionine synthetase: PSNIH2_01720.
2) S-Adenosyl-L-methionine => S-Adenosylmethioninamine. S-Adenosyl-L-methionine + H+ <=> S-Adenosylmethioninamine + CO2 (R00178, EC 4.1.1.50). Catalysed by S-adenosylmethionine decarboxylase: PSNIH2_14225.
3) S-Adenosylmethioninamine => 5'-Methylthioadenosine. S-Adenosylmethioninamine + Putrescine <=> 5'-Methylthioadenosine + Spermidine (R01920, EC 2.5.1.16). Catalysed by spermidine synthase: PSNIH2_14220.
4) 5'-Methylthioadenosine => 5-Methylthio-D-ribose. 5'-Methylthioadenosine + H2O <=> Adenine + 5-Methylthio-D-ribose (R01401, EC 3.2.2.9). Catalysed by adenosylhomocysteine nucleosidase: PSNIH2_14065.
5) 5-Methylthio-D-ribose => S-Methyl-5-thio-D-ribose 1-phosphate. ATP + 5-Methylthio-D-ribose <=> ADP + S-Methyl-5-thio-D-ribose 1-phosphate (R04143, EC 2.7.1.100). Catalysed by 5-methylthioribose kinase: PSNIH2_13680.
* Alternative to steps 4-5: 5'-Methylthioadenosine => S-Methyl-5-thio-D-ribose 1-phosphate. 5'-Methylthioadenosine + Orthophosphate <=> Adenine + S-Methyl-5-thio-D-ribose 1-phosphate (R01402, EC 2.4.2.28). Catalysed by purine-nucleoside/S-methyl-5'-thioadenosine phosphorylase / adenosine deaminase: PSNIH2_00910, PSNIH2_02670.
6) S-Methyl-5-thio-D-ribose 1-phosphate <=> S-Methyl-5-thio-D-ribulose 1-phosphate (R04420, EC 5.3.1.23). Catalysed by methylthioribose-1-phosphate isomerase: PSNIH2_13685.
7) S-Methyl-5-thio-D-ribulose 1-phosphate => 2,3-Diketo-5-methylthiopentyl-1-phosphate. S-Methyl-5-thio-D-ribulose 1-phosphate <=> 2,3-Diketo-5-methylthiopentyl-1-phosphate + H2O (R07392, EC 4.2.1.109). Catalysed by methylthioribulose-1-phosphate dehydratase: PSNIH2_13700.
8) 2,3-Diketo-5-methylthiopentyl-1-phosphate => 2-Hydroxy-3-keto-5-methylthiopentenyl-1-phosphate. Reaction R07393. No gene is listed for this step.
9) 2-Hydroxy-3-keto-5-methylthiopentenyl-1-phosphate => 1,2-Dihydroxy-5-(methylthio)pent-1-en-3-one. Reaction R07394. No gene is listed for this step.
* Alternative to steps 8-9: 2,3-Diketo-5-methylthiopentyl-1-phosphate => 1,2-Dihydroxy-5-(methylthio)pent-1-en-3-one. 2,3-Diketo-5-methylthiopentyl-1-phosphate + H2O <=> 1,2-Dihydroxy-5-(methylthio)pent-1-en-3-one + Orthophosphate (R07395, EC 3.1.3.77). Catalysed by enolase-phosphatase E1: PSNIH2_13695.
10) 1,2-Dihydroxy-5-(methylthio)pent-1-en-3-one => 4-Methylthio-2-oxobutanoic acid. 1,2-Dihydroxy-5-(methylthio)pent-1-en-3-one + Oxygen <=> 4-Methylthio-2-oxobutanoic acid + Formate (R07364, EC 1.13.11.54). Catalysed by 1,2-dihydroxy-3-keto-5-methylthiopentene dioxygenase: PSNIH2_13690.
11) 4-Methylthio-2-oxobutanoic acid => L-Methionine. 4-Methylthio-2-oxobutanoic acid + L-Glutamate <=> L-Methionine + 2-Oxoglutarate (R07396, EC 2.6.1.57). Catalysed by aromatic-amino-acid transaminase: PSNIH2_19715.

## Reaction sequence 2 (genes listed for only part of it)
1) L-Aspartate => 4-Phospho-L-aspartate. ATP + L-Aspartate <=> ADP + 4-Phospho-L-aspartate (R00480, EC 2.7.2.4). Catalysed by aspartate kinase: PSNIH2_19580; bifunctional aspartokinase / homoserine dehydrogenase 1: thrA (PSNIH2_14755); bifunctional aspartokinase / homoserine dehydrogenase 2: metL (PSNIH2_16825).
2) 4-Phospho-L-aspartate => L-Aspartate 4-semialdehyde. L-Aspartate 4-semialdehyde + Orthophosphate + NADP+ <=> 4-Phospho-L-aspartate + NADPH + H+ (R02291, EC 1.2.1.11). Catalysed by aspartate-semialdehyde dehydrogenase: PSNIH2_18735.
3) L-Aspartate 4-semialdehyde <=> L-Homoserine. L-Homoserine + NAD+ <=> L-Aspartate 4-semialdehyde + NADH + H+ (R01773, EC 1.1.1.3). Catalysed by bifunctional aspartokinase / homoserine dehydrogenase 1: thrA; bifunctional aspartokinase / homoserine dehydrogenase 2: metL. Alternatively: L-Homoserine + NADP+ <=> L-Aspartate 4-semialdehyde + NADPH + H+ (R01775, EC 1.1.1.3). Catalysed by bifunctional aspartokinase / homoserine dehydrogenase 1: thrA; bifunctional aspartokinase / homoserine dehydrogenase 2: metL.
4) L-Homoserine <=> O-Succinyl-L-homoserine. Succinyl-CoA + L-Homoserine <=> CoA + O-Succinyl-L-homoserine (R01777, EC 2.3.1.46). Catalysed by homoserine O-succinyltransferase/O-acetyltransferase: PSNIH2_19555.
5) O-Succinyl-L-homoserine => L-Cystathionine. O-Succinyl-L-homoserine + L-Cysteine <=> L-Cystathionine + Succinate (R03260, EC 2.5.1.48). Catalysed by cystathionine gamma-synthase: PSNIH2_16830.
6) From the product of step 3: L-Homoserine => O-Phospho-L-homoserine. ATP + L-Homoserine <=> ADP + O-Phospho-L-homoserine (R01771, EC 2.7.1.39). Catalysed by homoserine kinase: PSNIH2_14750.
7) O-Phospho-L-homoserine => L-Cystathionine. Reaction R13363. No gene is listed for this step.
8) L-Cystathionine => L-Homocysteine. L-Cystathionine + H2O <=> L-Homocysteine + Ammonia + Pyruvate (R01286, EC 4.4.1.13). Catalysed by cysteine-S-conjugate beta-lyase: PSNIH2_01315; cysteine-S-conjugate beta-lyase: PSNIH2_06220.
9) L-Homocysteine => L-Methionine. 5-Methyltetrahydrofolate + L-Homocysteine <=> Tetrahydrofolate + L-Methionine (R00946, EC 2.1.1.13). Catalysed by 5-methyltetrahydrofolate--homocysteine methyltransferase: metH (PSNIH2_19560). Alternatively: 5-Methyltetrahydropteroyltri-L-glutamate + L-Homocysteine <=> Tetrahydropteroyltri-L-glutamate + L-Methionine (R04405, EC 2.1.1.14). Catalysed by 5-methyltetrahydropteroyltriglutamate--homocysteine methyltransferase: PSNIH2_16385.

## Reaction sequence 3
1) L-Serine <=> O-Acetyl-L-serine. L-Serine + Acetyl-CoA <=> O-Acetyl-L-serine + CoA (R00586, EC 2.3.1.30). Catalysed by serine O-acetyltransferase: cysE (PSNIH2_16965).
2) O-Acetyl-L-serine + Hydrogen sulfide => L-Cysteine. O-Acetyl-L-serine + Hydrogen sulfide <=> L-Cysteine + Acetate (R00897, EC 2.5.1.47). Catalysed by cysteine synthase: PSNIH2_03725.

## Reaction sequence 4 (genes listed for only part of it)
1) L-Methionine => S-Adenosyl-L-methionine. Reaction R00177 (PSNIH2_01720), as in step 1 of reaction sequence 1.
2) S-Adenosyl-L-methionine => S-Adenosyl-L-homocysteine. Reaction R10404. No gene is listed for this step.
3) S-Adenosyl-L-homocysteine => S-Ribosyl-L-homocysteine. S-Adenosyl-L-homocysteine + H2O <=> S-Ribosyl-L-homocysteine + Adenine (R00194, EC 3.2.2.9). Catalysed by adenosylhomocysteine nucleosidase: PSNIH2_14065.
4) S-Ribosyl-L-homocysteine => L-Homocysteine. S-Ribosyl-L-homocysteine <=> (S)-4,5-Dihydroxypentane-2,3-dione + L-Homocysteine (R01291, EC 4.4.1.21). Catalysed by S-ribosylhomocysteine lyase: PSNIH2_02590.
5) L-Homocysteine => L-Cystathionine. Reaction R10305. No gene is listed for this step.
6) L-Cystathionine <=> L-Cysteine. Reaction R01001. No gene is listed for this step.

## Further reactions
* S-Adenosyl-L-methionine => S-Adenosyl-L-homocysteine. S-Adenosyl-L-methionine + DNA cytosine <=> S-Adenosyl-L-homocysteine + 5-Methylcytosine in DNA (R04858, EC 2.1.1.37). Catalysed by DNA (cytosine-5)-methyltransferase 1: PSNIH2_05570, PSNIH2_19775, PSNIH2_20155, PSNIH2_20845, PSNIH2_21775.
* L-Methionine => Methanethiol. L-Methionine + H2O <=> Methanethiol + Ammonia + 2-Oxobutanoate (R00654, EC 4.4.1.11). Catalysed by methionine-gamma-lyase: PSNIH2_14200.
* S-Adenosyl-L-methionine => N-Acyl-L-homoserine lactone + 5'-Methylthioadenosine. Acyl-[acyl-carrier protein] + S-Adenosyl-L-methionine <=> Acyl-carrier protein + 5'-Methylthioadenosine + N-Acyl-L-homoserine lactone (R08940, EC 2.3.1.184). Catalysed by acyl homoserine lactone synthase: PSNIH2_10680; acyl homoserine lactone synthase: PSNIH2_01590.
* 1,2-Dihydroxy-5-(methylthio)pent-1-en-3-one => 3-(Methylthio)propanoate. 1,2-Dihydroxy-5-(methylthio)pent-1-en-3-one + Oxygen <=> 3-(Methylthio)propanoate + Formate + CO (R07363, EC 1.13.11.53). Catalysed by 1,2-dihydroxy-3-keto-5-methylthiopentene dioxygenase: PSNIH2_13690.
* L-Homocysteine => L-Methionine. S-Methyl-L-methionine + L-Homocysteine <=> 2 L-Methionine (R11063, EC 2.1.1.10). Catalysed by homocysteine S-methyltransferase: PSNIH2_02810.
* L-Homoserine => O-Acetyl-L-homoserine. Acetyl-CoA + L-Homoserine <=> CoA + O-Acetyl-L-homoserine (R01776, EC 2.3.1.31). Catalysed by homoserine O-succinyltransferase/O-acetyltransferase: PSNIH2_19555.
* O-Acetyl-L-homoserine => L-Homocysteine. O-Acetyl-L-homoserine + Thiosulfate + Thioredoxin + H+ <=> L-Homocysteine + Sulfite + Thioredoxin disulfide + Acetate (R02026). Catalysed by cystathionine gamma-synthase: PSNIH2_16830.
* O-Acetyl-L-homoserine => L-Cystathionine. O-Acetyl-L-homoserine + L-Cysteine <=> L-Cystathionine + Acetate (R03217, EC 2.5.1.48). Catalysed by cystathionine gamma-synthase: PSNIH2_16830.
* O-Succinyl-L-homoserine => 2-Oxobutanoate. O-Succinyl-L-homoserine + H2O <=> 2-Oxobutanoate + Succinate + Ammonia (R00999, EC 2.5.1.48). Catalysed by cystathionine gamma-synthase: PSNIH2_16830.
* 2-Oxobutanoate <=> (S)-2-Aminobutanoate. (S)-2-Aminobutanoate + 2-Oxoglutarate <=> 2-Oxobutanoate + L-Glutamate (R10991, EC 2.6.1.42). Catalysed by branched-chain amino acid aminotransferase: PSNIH2_16680.
* (S)-2-Aminobutanoate => gamma-L-Glutamyl-L-2-aminobutyrate. ATP + L-Glutamate + (S)-2-Aminobutanoate <=> ADP + Orthophosphate + gamma-L-Glutamyl-L-2-aminobutyrate (R10993, EC 6.3.2.2). Catalysed by glutamate---cysteine ligase: PSNIH2_02585.
* O-Succinyl-L-homoserine => L-Homocysteine. O-Succinyl-L-homoserine + Hydrogen sulfide <=> L-Homocysteine + Succinate (R01288, EC 2.5.1.48). Catalysed by cystathionine gamma-synthase: PSNIH2_16830.
* L-Cysteine <=> Pyruvate. L-Cysteine + H2O <=> Hydrogen sulfide + Pyruvate + Ammonia (R00782, EC 4.4.1.13). Catalysed by cysteine-S-conjugate beta-lyase: PSNIH2_01315; cysteine-S-conjugate beta-lyase: PSNIH2_06220.
* 3-Sulfino-L-alanine => 3-Sulfinylpyruvate. 3-Sulfino-L-alanine + 2-Oxoglutarate <=> 3-Sulfinylpyruvate + L-Glutamate (R02619, EC 2.6.1.1). Catalysed by aspartate aminotransferase: PSNIH2_10945.
* Mercaptopyruvate => Pyruvate. Mercaptopyruvate + Thioredoxin <=> Hydrogen sulfide + Pyruvate + Thioredoxin disulfide (R03105, EC 2.8.1.2). Catalysed by thiosulfate/3-mercaptopyruvate sulfurtransferase: sseA (PSNIH2_03200).
* L-Cysteine <=> Mercaptopyruvate. L-Cysteine + 2-Oxoglutarate <=> Mercaptopyruvate + Glutamate (R00896, EC 2.6.1.1). Catalysed by aspartate aminotransferase: PSNIH2_10945.
* L-Cysteate <=> 3-Sulfopyruvate. L-Cysteate + 2-Oxoglutarate <=> 3-Sulfopyruvate + L-Glutamate (R02433, EC 2.6.1.1). Catalysed by aspartate aminotransferase: PSNIH2_10945.
* L-Cysteine <=> D-Cysteine (R00903, EC 5.1.1.10). Catalysed by amino-acid racemase: PSNIH2_03105.
* D-Cysteine => Pyruvate. D-Cysteine + H2O <=> Hydrogen sulfide + Ammonia + Pyruvate (R01874, EC 4.4.1.15). Catalysed by D-cysteine desulfhydrase: PSNIH2_05950.
* L-Cystine => Thiocysteine. L-Cystine + H2O <=> Pyruvate + Ammonia + Thiocysteine (R02408, EC 4.4.1.13). Catalysed by cysteine-S-conjugate beta-lyase: PSNIH2_01315; cysteine-S-conjugate beta-lyase: PSNIH2_06220.
* L-Serine => Dehydroalanine. L-Serine <=> Dehydroalanine + H2O (R00590, EC 4.3.1.17). Catalysed by L-serine dehydratase: PSNIH2_07145.
* O-Phospho-L-serine <=> 3-Phosphonooxypyruvate. O-Phospho-L-serine + 2-Oxoglutarate <=> 3-Phosphonooxypyruvate + L-Glutamate (R04173, EC 2.6.1.52). Catalysed by phosphoserine aminotransferase: PSNIH2_11040.
* 3-Phosphonooxypyruvate <=> 3-Phospho-D-glycerate. 3-Phospho-D-glycerate + NAD+ <=> 3-Phosphonooxypyruvate + NADH + H+ (R01513, EC 1.1.1.95). Catalysed by D-3-phosphoglycerate dehydrogenase / 2-oxoglutarate reductase: PSNIH2_01865.
* O-Phospho-L-serine => L-Cysteine. O-Phospho-L-serine + Hydrogen sulfide <=> L-Cysteine + Orthophosphate (R07274, EC 2.5.1.47). Catalysed by cysteine synthase: PSNIH2_03725.
* O-Acetyl-L-serine => S-Sulfo-L-cysteine. O-Acetyl-L-serine + Thiosulfate <=> S-Sulfo-L-cysteine + Acetate (R03132, EC 2.5.1.144). Catalysed by S-sulfo-L-cysteine synthase (O-acetyl-L-serine-dependent): cysM (PSNIH2_03685).
* L-Methionine S-oxide => L-Methionine. L-Methionine + Thioredoxin disulfide + H2O <=> L-Methionine S-oxide + Thioredoxin (R02025, EC 1.8.4.14). Catalysed by L-methionine (R)-S-oxide reductase: PSNIH2_07055.
* (2R)-3-Sulfolactate <=> 3-Sulfopyruvate. (2R)-3-Sulfolactate + NAD+ <=> 3-Sulfopyruvate + NADH + H+ (R07136, EC 1.1.1.37). Catalysed by malate dehydrogenase: PSNIH2_16080.

This pathway is Cysteine and methionine metabolism - Pantoea sp. PSNIH2.
KEGG pathway panp00270
Class: Metabolism > Amino acid metabolism

Cysteine and methionine are sulfur-containing amino acids. Cysteine is synthesized from serine through different pathways in different organism groups. In bacteria and plants, cysteine is converted from serine (via acetylserine) by transfer of hydrogen sulfide. In animals, methionine-derived homocysteine is used as sulfur source and its condensation product with serine (cystathionine) is converted to cysteine. Cysteine is metabolized to pyruvate in multiple routes. Methionine is an essential amino acid, which animals cannot synthesize. In bacteria and plants, methionine is synthesized from aspartate. S-Adenosylmethionine (SAM), synthesized from methionine and ATP, is a methyl group donor in many important transfer reactions including DNA methylation for regulation of gene expression. SAM may also be used to regenerate methionine in the methionine salvage pathway.

## Modules complete in this genome
* Cysteine biosynthesis, serine => cysteine (M00021)
* Methionine salvage pathway (M00034)
* Methionine biosynthesis, aspartate => homoserine => methionine (M00017)
